One subsystem of bg11-EX_photon_e:95.61-control_28Context_Model (extrevaro/e-merlin), a genome-scale metabolic model of an organism or community that the file does not name: 72 reactions and 74 genes.
The model file names no subsystems; reactions are grouped by the subsystem or pathway that their identifiers have in BiGG, VMH, KEGG or MetaCyc, so a group may be only a fragment of its pathway.

reaction | equation | compartment | EC | gene rule | PMID
Aspartate 1-decarboxylase | H+ + L-Aspartate -> CO2 + Beta-Alanine | cytosol | 4.1.1.11, 4.1.1.15 | SGL_RS04385 or SGL_RS14880 | -
Pantothenate synthase | ATP C10H12N5O13P3 + Beta-Alanine + (R)-Pantoate -> H+ + Diphosphate + AMP C10H12N5O7P + (R)-Pantothenate | cytosol | 6.3.2.1 | SGL_RS10105 | -
Pantothenate kinase | ATP C10H12N5O13P3 + (R)-Pantothenate -> ADP C10H12N5O10P2 + H+ + D-4'-Phosphopantothenate | cytosol | 2.7.1.33 | SGL_RS09870 | -
L-aspartate oxidase | L-Aspartate + O2 -> H+ + Hydrogen peroxide + Iminoaspartate | cytosol | 1.4.3.16 | SGL_RS17230 | -
Quinolinate synthase | Iminoaspartate + Dihydroxyacetone phosphate -> 2 H2O + Phosphate + Quinolinate | cytosol | 2.5.1.72 | SGL_RS17340 | -
Nicotinate-nucleotide diphosphorylase (carboxylating) | 2 H+ + 5-Phospho-alpha-D-ribose 1-diphosphate + Quinolinate -> CO2 + Diphosphate + Nicotinate D-ribonucleotide | cytosol | 2.4.2.19 | SGL_RS11305 | -
Adenosyl cobinamide phosphate guanyltransferase | H+ + Adenosyl cobinamide phosphate + GTP C10H12N5O14P3 -> Adenosine-GDP-cobinamide + Diphosphate | cytosol | 2.7.7.62 | SGL_RS13535 | -
Adenosylcobalamin 5'-phosphate synthase | Adenosine-GDP-cobinamide + N1-(alpha-D-ribosyl)-5,6-dimethylbenzimidazole -> GMP C10H12N5O8P + H+ + Adenosylcobalamin | cytosol | 2.7.8.26 | SGL_RS14280 | -
Dethiobiotin synthase | ATP C10H12N5O13P3 + CO2 + 7,8-Diaminononanoate <-> ADP C10H12N5O10P2 + 3 H+ + Phosphate + Dethiobiotin | cytosol | 6.3.3.3 | SGL_RS15560 | -
Biotin synthase | S-Adenosyl-L-methionine + Dethiobiotin + Sulfur -> H+ + Biotin + 5'-Deoxyadenosine + L-Methionine | cytosol | 2.8.1.6 | SGL_RS07055 | -
Adenosylcobyric acid synthase (glutamine-hydrolysing) | 4 H2O + 4 ATP C10H12N5O13P3 + Adenosyl cobyrinate diamide + 4 L-Glutamine -> 4 ADP C10H12N5O10P2 + 4 H+ + 4 Phosphate + 4 L-Glutamate + Adenosyl-cobyric acid | cytosol | 6.3.5.10 | SGL_RS15620 | -
Gamma-glutamylcysteine synthetase | ATP C10H12N5O13P3 + L-Glutamate + L-Cysteine -> ADP C10H12N5O10P2 + H+ + Phosphate + Gamma-L-Glutamyl-L-cysteine | cytosol | 6.3.2.2 | SGL_RS12490 | -
Glutathione synthetase | ATP C10H12N5O13P3 + Glycine + Gamma-L-Glutamyl-L-cysteine -> ADP C10H12N5O10P2 + H+ + Phosphate + Reduced glutathione | cytosol | 6.3.2.3 | SGL_RS06800 | -
Glutamyl-tRNA synthetase | ATP C10H12N5O13P3 + L-Glutamate + TRNA (Glu) -> Diphosphate + AMP C10H12N5O7P + L-Glutamyl-tRNA(Glu) | cytosol | 6.1.1, 6.1.1.17, 6.1.1.24 | SGL_RS14665 | -
Glutamyl-tRNA reductase | H+ + NADPH + L-Glutamyl-tRNA(Glu) -> NADP+ + TRNA (Glu) + L-Glutamate 1-semialdehyde | cytosol | 1.2.1.70 | SGL_RS07880 | -
Glutamate-1-semialdehyde aminotransferase | L-Glutamate 1-semialdehyde -> 5-Amino-4-oxopentanoate | cytosol | 5.4.3.8 | SGL_RS13390 | -
Porphobilinogen synthase | 2 5-Amino-4-oxopentanoate -> 2 H2O + H+ + Porphobilinogen | cytosol | 4.2.1.24 | SGL_RS09590 | -
Hydroxymethylbilane synthase | H2O + 4 Porphobilinogen -> 4 Ammonium + Hydroxymethylbilane | cytosol | 2.5.1.61, 4.3.1.8 | SGL_RS07710 | -
Uroporphyrinogen-III synthase | Hydroxymethylbilane -> H2O + Uroporphyrinogen III | cytosol | 4.2.1.75 | SGL_RS12770 | -
Uroporphyrinogen methyltransferase | 2 S-Adenosyl-L-methionine + Uroporphyrinogen III -> H+ + 2 S-Adenosyl-L-homocysteine + Dihydrosirohydrochlorin | cytosol | 2.1.1.107 | SGL_RS14480 | -
Uroporphyrinogen decarboxylase (uroporphyrinogen III) | 4 H+ + Uroporphyrinogen III -> 4 CO2 + Coproporphyrinogen III | cytosol | 4.1.1.37 | SGL_RS16675 | -
Coproporphyrinogen oxidase (O2 required) | 2 H+ + O2 + Coproporphyrinogen III -> 2 H2O + 2 CO2 + Protoporphyrinogen IX | cytosol | 1.3.3.3 | SGL_RS03345 | -
Protoporphyrinogen oxidase (aerobic) | 1.5 O2 + Protoporphyrinogen IX -> 3 H2O + Protoporphyrin | cytosol | 1.3.3.4 | SGL_RS03055 or SGL_RS09640 | -
Ferrochelatase | Fe2+ + Protoporphyrin -> 2 H+ + Protoheme C34H30FeN4O4 | cytosol | 4.99.1.1 | SGL_RS15155 | -
Heme O synthase | H2O + Protoheme C34H30FeN4O4 + Farnesyl diphosphate -> Diphosphate + Heme O C49H56FeN4O5 | cytosol | 2.5.1.- | SGL_RS10195 | -
Heme A synthase | H2O + Heme O C49H56FeN4O5 -> 4 H+ + Heme A C49H55FeN4O6 | cytosol | 1.3 | SGL_RS10200 | -
Oxygen Independent coproporphyrinogen-III oxidase | 2 S-Adenosyl-L-methionine + Coproporphyrinogen III -> 2 CO2 + 2 5'-Deoxyadenosine + 2 L-Methionine + Protoporphyrinogen IX | cytosol | 1.3.98.3, 1.3.99.22 | SGL_RS05455 or SGL_RS10380 | -
Dihydrofolate synthase | ATP C10H12N5O13P3 + L-Glutamate + Dihydropteroate -> ADP C10H12N5O10P2 + H+ + Phosphate + 7,8-Dihydrofolate | cytosol | 6.3.2.12, 6.3.2.17 | SGL_RS08710 | -
Dihydrofolate reductase | H+ + NADPH + 7,8-Dihydrofolate <-> NADP+ + 5,6,7,8-Tetrahydrofolate | cytosol | 1.5.1.3 | SGL_RS05470 | -
Isopentenyl-diphosphate D-isomerase | Isopentenyl diphosphate <-> Dimethylallyl diphosphate | cytosol | 5.3.3.2 | SGL_RS11230 | -
Dimethylallyltranstransferase | Dimethylallyl diphosphate + Isopentenyl diphosphate -> Diphosphate + Geranyl diphosphate | cytosol | 2.5.1.1 | SGL_RS02445 | -
Geranyltranstransferase | Geranyl diphosphate + Isopentenyl diphosphate -> Diphosphate + Farnesyl diphosphate | cytosol | 2.5.1.10 | SGL_RS02445 | -
GTP cyclohydrolase I | H2O + GTP C10H12N5O14P3 -> H+ + Formate + 2-Amino-4-hydroxy-6-(erythro-1,2,3-trihydroxypropyl)dihydropteridine triphosphate | cytosol | 3.5.4.16 | SGL_RS14545 | -
Dihydroneopterin triphosphate pyrophosphatase | H2O + 2-Amino-4-hydroxy-6-(erythro-1,2,3-trihydroxypropyl)dihydropteridine triphosphate -> H+ + Diphosphate + Dihydroneopterin monophosphate | cytosol | 3.6.1.67 | SGL_RS05605 or SGL_RS14875 or SGL_RS16030 | -
Dihydroneopterin monophosphate dephosphorylase | H2O + Dihydroneopterin monophosphate -> Phosphate + Dihydroneopterin | cytosol | 3.6.1, 3.6.1.- | SGL_RS05605 or SGL_RS14875 or SGL_RS16030 | -
3,4-Dihydroxy-2-butanone-4-phosphate synthase | D-Ribulose 5-phosphate -> H+ + 3,4-dihydroxy-2-butanone 4-phosphate + Formate | cytosol | 4.1.99.12 | SGL_RS10240 | -
Riboflavin synthase | 3,4-dihydroxy-2-butanone 4-phosphate + 4-(1-D-Ribitylamino)-5-aminouracil -> 2 H2O + Phosphate + 6,7-Dimethyl-8-(1-D-ribityl)lumazine | cytosol | 2.5.1.78, 2.5.1.9 | SGL_RS06985 | -
Riboflavin synthase | 2 6,7-Dimethyl-8-(1-D-ribityl)lumazine -> Riboflavin C17H20N4O6 + 4-(1-D-Ribitylamino)-5-aminouracil | cytosol | 2.5.1.9 | SGL_RS12575 | -
Riboflavin kinase | ATP C10H12N5O13P3 + Riboflavin C17H20N4O6 -> ADP C10H12N5O10P2 + H+ + FMN C17H19N4O9P | cytosol | 2.7.1.26 | SGL_RS07670 | -
FMN adenylyltransferase | ATP C10H12N5O13P3 + H+ + FMN C17H19N4O9P -> Diphosphate + FAD | cytosol | 2.7.7.2 | SGL_RS07670 | -
Isochorismate synthase | Chorismate <-> Isochorismate | cytosol | 5.4.4.2 | SGL_RS09915 or SGL_RS14335 | -
2-succinyl-6-hydroxy-2,4-cyclohexadiene 1-carboxylate synthase | Isochorismate + Succinate semialdehyde-thiamin diphosphate anion -> Pyruvate + Thiamine diphosphate + 2-Succinyl-6-hydroxy-2,4-cyclohexadiene-1-carboxylate | cytosol | - | SGL_RS14335 | -
O-succinylbenzoate-CoA synthase | 2-Succinyl-6-hydroxy-2,4-cyclohexadiene-1-carboxylate -> H2O + O-Succinylbenzoate | cytosol | 4.2.1.113 | SGL_RS13720 | -
O-succinylbenzoate-CoA ligase | ATP C10H12N5O13P3 + CoA + O-Succinylbenzoate -> Diphosphate + AMP C10H12N5O7P + O-Succinylbenzoyl-CoA | cytosol | 6.2.1.26 | SGL_RS14105 | -
Naphthoate synthase | O-Succinylbenzoyl-CoA -> CoA + 1,4-Dihydroxy-2-naphthoate | cytosol | 4.1.3.36 | SGL_RS06810 | -
1-deoxy-D-xylulose 5-phosphate synthase | H+ + Pyruvate + Glyceraldehyde 3-phosphate -> CO2 + 1-deoxy-D-xylulose 5-phosphate | cytosol | 2.2.1.7 | SGL_RS04515 | -
1-deoxy-D-xylulose reductoisomerase | H+ + NADPH + 1-deoxy-D-xylulose 5-phosphate -> NADP+ + 2-C-methyl-D-erythritol 4-phosphate | cytosol | 1.1.1.267 | SGL_RS13380 | -
2-C-methyl-D-erythritol 4-phosphate cytidylyltransferase | H+ + CTP C9H12N3O14P3 + 2-C-methyl-D-erythritol 4-phosphate -> Diphosphate + 4-(cytidine 5'-diphospho)-2-C-methyl-D-erythritol | cytosol | 2.7.7.60 | SGL_RS11415 | -
4-(cytidine 5'-diphospho)-2-C-methyl-D-erythritol kinase | ATP C10H12N5O13P3 + 4-(cytidine 5'-diphospho)-2-C-methyl-D-erythritol -> ADP C10H12N5O10P2 + H+ + 2-phospho-4-(cytidine 5'-diphospho)-2-C-methyl-D-erythritol | cytosol | 2.7.1.148 | SGL_RS02315 | -
2-C-methyl-D-erythritol 2,4-cyclodiphosphate synthase | 2-phospho-4-(cytidine 5'-diphospho)-2-C-methyl-D-erythritol -> CMP C9H12N3O8P + 2-C-methyl-D-erythritol 2,4-cyclodiphosphate | cytosol | 4.6.1.12 | SGL_RS06450 | -
Pyridoxine 5'-phosphate synthase | NAD+ + 1-deoxy-D-xylulose 5-phosphate + O-Phospho-4-hydroxy-L-threonine -> 2 H2O + H+ + NADH + CO2 + Phosphate + Pyridoxine 5'-phosphate | cytosol | - | SGL_RS16360 | -
Pyridoxine 5'-phosphate oxidase | O2 + Pyridoxine 5'-phosphate <-> Hydrogen peroxide + Pyridoxal 5'-phosphate | cytosol | 1.4.3.5 | SGL_RS10830 | -
Thiazole phosphate synthesis | ATP C10H12N5O13P3 + L-Cysteine + 1-deoxy-D-xylulose 5-phosphate + L-Tyrosine -> H2O + H+ + CO2 + Diphosphate + AMP C10H12N5O7P + L-Alanine + 4-Hydroxy-benzyl alcohol + 4-Methyl-5-(2-phosphoethyl)-thiazole | cytosol | - | SGL_RS13810 and SGL_RS14260 | -
Thiamine-phosphate diphosphorylase | H+ + 4-Methyl-5-(2-phosphoethyl)-thiazole + 2-Methyl-4-amino-5-hydroxymethylpyrimidine diphosphate -> Diphosphate + Thiamin monophosphate | cytosol | 2.5.1.3 | SGL_RS03970 | -
Thiamine-phosphate kinase | ATP C10H12N5O13P3 + Thiamin monophosphate <-> ADP C10H12N5O10P2 + Thiamine diphosphate | cytosol | 2.7.4.16 | SGL_RS03020 | -
2-oxoglutarate decarboxylase | H+ + 2-Oxoglutarate + Thiamine diphosphate -> CO2 + Succinate semialdehyde-thiamin diphosphate anion | cytosol | 4.1.1.71 | SGL_RS14335 | -
8-amino-7-oxononanoate synthase | H+ + L-Alanine + Pimeloyl-CoA <-> CO2 + CoA + 8-Amino-7-oxononanoate | cytosol | 2.3.1.47 | SGL_RS14860 | -
NAD kinase | ATP C10H12N5O13P3 + NAD+ -> ADP C10H12N5O10P2 + H+ + NADP+ | cytosol | 2.7.1.23 | SGL_RS09345 or SGL_RS12025 | -
Nicotinamide-nucleotide adenylyltransferase | ATP C10H12N5O13P3 + H+ + NMN C11H14N2O8P -> NAD+ + Diphosphate | cytosol | 2.7.7.1, 2.7.7.18 | SGL_RS16030 | -
3-methyl-2-oxobutanoate hydroxymethyltransferase | H2O + 3-Methyl-2-oxobutanoate + 5,10-Methylenetetrahydrofolate -> 5,6,7,8-Tetrahydrofolate + 2-Dehydropantoate | cytosol | 2.1.2.11 | SGL_RS16615 | -
2-dehydropantoate 2-reductase | H+ + NADPH + 2-Dehydropantoate -> NADP+ + (R)-Pantoate | cytosol | 1.1.1.169 | SGL_RS17215 | -
Octaprenyl-hydroxybenzoate decarboxylase | H+ + 3-Octaprenyl-4-hydroxybenzoate -> CO2 + 2-Octaprenylphenol | cytosol | 4.1.1.98 | SGL_RS02795 or SGL_RS03420 | -
L threonine kinase | ATP C10H12N5O13P3 + L-Threonine -> ADP C10H12N5O10P2 + H+ + L-Threonine O-3-phosphate | cytosol | 2.7.1.177 | SGL_RS16190 | -
L threonine phosphate decarboxylase | H+ + L-Threonine O-3-phosphate -> CO2 + D-1-Aminopropan-2-ol O-phosphate | cytosol | 4.1.1.81 | SGL_RS06405 | -
Pyridoxamine 5'-phosphate oxidase | H2O + O2 + Pyridoxamine 5'-phosphate -> Ammonium + Hydrogen peroxide + Pyridoxal 5'-phosphate | cytosol | 1.4.3.5 | SGL_RS10830 | -
4-amino-4-deoxychorismate synthase | L-Glutamine + Chorismate -> L-Glutamate + 4-amino-4-deoxychorismate | cytosol | 2.6.1.85 | SGL_RS10370 | -
4-aminobenzoate synthase | 4-amino-4-deoxychorismate -> H+ + Pyruvate + 4-Aminobenzoate | cytosol | 4.1.3.38 | SGL_RS07250 | -
Phosphopantothenoylcysteine decarboxylase | H+ + N-((R)-4-Phosphopantothenoyl)-L-cysteine -> CO2 + Pantetheine 4'-phosphate | cytosol | 4.1.1.36 | SGL_RS08945 | -
Pantetheine-phosphate adenylyltransferase | ATP C10H12N5O13P3 + H+ + Pantetheine 4'-phosphate <-> Diphosphate + Dephospho-CoA | cytosol | 2.7.7.3 | SGL_RS15225 | -
Dephospho-CoA kinase | ATP C10H12N5O13P3 + Dephospho-CoA -> ADP C10H12N5O10P2 + H+ + CoA | cytosol | 2.7.1.24 | SGL_RS16940 | -
5-amino-6-(5-phosphoribosylamino)uracil reductase | H+ + NADPH + 5-Amino-6-(5'-phosphoribosylamino)uracil -> NADP+ + 5-Amino-6-(5'-phosphoribitylamino)uracil | cytosol | 1.1.1.193 | SGL_RS13965 | -
Pyrimidine phosphatase | H2O + 5-Amino-6-(5'-phosphoribitylamino)uracil -> Phosphate + 4-(1-D-Ribitylamino)-5-aminouracil | cytosol | 3.1.3.-, 3.1.3.104 | SGL_RS13795 | -

Subsystem: Cofactor and Prosthetic Group Biosynthesis